One subsystem of AGORA2 Streptococcus intermedius F0413, a genome-scale metabolic model of Streptococcus intermedius F0413, version 2.01: 3 reactions and 6 genes.

reaction | equation | compartment | EC | gene rule | PMID
Glucose-1-Phosphate Thymidylyltransferase | dTTP + D-Glucose 1-phosphate + H+ => dTDP-glucose(2-) + Diphosphate | cytosol | 2.7.7.24 | rfbA or HMPREF9177_RS03180 | -
DTDPglucose 4, 6-Dehydratase | dTDP-glucose(2-) => dTDP-4-dehydro-6-deoxy-alpha-D-glucose(2-) + H2O | cytosol | 4.2.1.46 | WP_003072990.1 or HMPREF9177_RS03170 | -
ATP:D-ribose-5-phosphate 1-phosphotransferase | ATP + alpha-D-Ribose 5-phosphate <=> ADP + H+ + D-Ribose 1,5-bisphosphate | cytosol | - | HMPREF9177_RS02370 or WP_003072701.1 | -

Subsystem: Nucleotide sugar metabolism